One subsystem of Model Exported from COBRA Toolbox (emilpaulitz/PCM), a genome-scale metabolic model of Arabidopsis thaliana: 4 reactions and 4 genes.

1. (S)-4-Amino-5-oxopentanoate 4,5-aminomutase, EC 5.4.3.8
   S-4-Amino-5-oxopentanoate → 5-Aminolevulinate  (chloroplast)
   Genes: LOC102593524 or lcl_NW_006239217.1_prot_XP_006359299.1_26663

2. porphobilinogen synthase, EC 4.2.1.24
   2 5-Aminolevulinate → 2 H2O, water + H+, proton + Porphobilinogen  (chloroplast)
   Genes: LOC102604643

3. uroporphyrinogen I synthetase d0, EC 2.5.1.61
   H2O, water + 4 Porphobilinogen → 4 Ammonia + Hydroxymethylbilane  (chloroplast)
   Genes: LOC102580720

4. URO-synthase_d0, EC 4.2.1.75
   Hydroxymethylbilane ⇌ H2O, water + Uroporphyrinogen_III  (chloroplast)

Subsystem: MetaCyc:tetrapyrrole biosynthesis I (from glutamate)